EMBL GEMs Desulfovibrio legallii KHC7: Folate Metabolism
Organism: Desulfovibrio legallii KHC7
9 reactions and 8 genes.
The model file names no subsystems; reactions are grouped by the subsystem or pathway that their identifiers have in BiGG, VMH, KEGG or MetaCyc, so a group may be only a fragment of its pathway.

1. Alkaline phosphatase  Dihydroneopterin, EC 3.1.3.1
   2-Amino-4-hydroxy-6-(erythro-1,2,3-trihydroxypropyl)dihydropteridine triphosphate + 3 H2O → Dihydroneopterin + 2 H+ + 3 Phosphate  (cytosol)
   Genes: WP_092152918.1

2. Formate-tetrahydrofolate ligase, EC 6.3.4.3
   ATP + Formate + 5,6,7,8-Tetrahydrofolate → 10-Formyltetrahydrofolate + ADP + Phosphate  (cytosol)
   Genes: WP_092153055.1

3. Methenyltetrahydrofolate cyclohydrolase, EC 3.5.4.9
   H2O + 5,10-Methenyltetrahydrofolate ⇌ 10-Formyltetrahydrofolate + H+  (cytosol)
   Genes: WP_092153055.1 or WP_092154425.1

4. Glycolaldehyde dehydrogenase, EC 1.2.1.21
   Glycolaldehyde + H2O + Nicotinamide adenine dinucleotide → Glycolate + 2 H+ + Nicotinamide adenine dinucleotide - reduced  (cytosol)
   Genes: WP_092153444.1

5. Glycine Cleavage System, EC 2.1.2.10
   Glycine + Nicotinamide adenine dinucleotide + 5,6,7,8-Tetrahydrofolate → CO2 + 5,10-Methylenetetrahydrofolate + Nicotinamide adenine dinucleotide - reduced + Ammonium  (cytosol)
   Genes: WP_092152411.1

6. Methylenetetrahydrofolate dehydrogenase (NADP), EC 1.5.1.5
   5,10-Methylenetetrahydrofolate + Nicotinamide adenine dinucleotide phosphate ⇌ 5,10-Methenyltetrahydrofolate + Nicotinamide adenine dinucleotide phosphate - reduced  (cytosol)
   Genes: WP_092153055.1 or WP_092154425.1

7. 5 10 methylenetetrahydrofolatereductase  NADPH, EC 1.5.1.20
   2 H+ + 5,10-Methylenetetrahydrofolate + Nicotinamide adenine dinucleotide phosphate - reduced → 5-Methyltetrahydrofolate + Nicotinamide adenine dinucleotide phosphate  (cytosol)
   Genes: WP_092154433.1

8. 2-amino-4-hydroxy-6-hydroxymethyldihydropteridine diphosphokinase
   ATP + 2 Amino 4 hydroxy 6 hydroxymethyl 7 8 dihydropteridine → AMP + H+ + 2 Amino 4 hydroxy 6 hydroxymethyl 7 8 dihydropteridine diphosphate  (cytosol)
   Genes: WP_092153049.1

9. Dihydropteroate synthase, EC 2.5.1.15
   4-Aminobenzoate + 2 Amino 4 hydroxy 6 hydroxymethyl 7 8 dihydropteridine diphosphate → Dihydropteroate + Diphosphate  (cytosol)
   Genes: WP_092152777.1